Reactions with no subsystem in Frankia alni (strain ACN14a) (part 5 of 8)
Subsystem of Path2Models BMID000000141887, a genome-scale metabolic model of Frankia alni (strain ACN14a). It holds 960 reactions and 994 genes.

469. MNXR24382_i, EC 4.2.1.-
   a (1',5'-dihydroxy-3'-oxo-2'-(3''-oxobutanoyl)cyclohexyl)-3,5-dioxohexanethioate-[PKS-acp] <-> a (3'-hydroxy-2'-(3''-oxobutanoyl)phenyl)-3,5-dioxohexanethioate-[PKS-acp] + 2 H2O  (intracellular)

470. MNXR63875_i, EC 6.4.1.2
   a biotinylated [BCCP dimer] + malonyl-CoA <-> a carboxylated-biotinylated [BCCP dimer] + acetyl-CoA(4-)  (intracellular)
   Genes: MetaCyc_GJ82_1134_MONOMER or MetaCyc_GJ82_1639_MONOMER or MetaCyc_GJ82_3151_MONOMER

471. MNXR29307_i, EC 4.1.2.-
   acetyl-CoA(4-) + 4-hydroxybenzaldehyde <-> 3-(4-hydroxyphenyl)-3-hydroxy-propionyl-CoA  (intracellular)
   Genes: MetaCyc_GJ82_3064_MONOMER

472. MNXR21331_i, EC 1.1.1.35
   H(+) + NADH(2-) + 4-hydroxybenzoyl-acetyl-CoA <-> 3-(4-hydroxyphenyl)-3-hydroxy-propionyl-CoA + NAD(+)  (intracellular)
   Genes: MetaCyc_GJ82_3040_MONOMER or MetaCyc_GJ82_3917_MONOMER or MetaCyc_GJ82_5818_MONOMER or MetaCyc_GJ82_2788_MONOMER or MetaCyc_GJ82_3069_MONOMER or MetaCyc_GJ82_3468_MONOMER or MetaCyc_GJ82_5459_MONOMER

473. MNXR21330_i, EC 4.2.1.17
   H2O + 4-coumaroyl-CoA <-> 3-(4-hydroxyphenyl)-3-hydroxy-propionyl-CoA  (intracellular)
   Genes: MetaCyc_GJ82_188_MONOMER or MetaCyc_GJ82_2763_MONOMER or MetaCyc_GJ82_3350_MONOMER or MetaCyc_GJ82_4473_MONOMER or MetaCyc_GJ82_4641_MONOMER or MetaCyc_GJ82_4643_MONOMER or MetaCyc_GJ82_4697_MONOMER or MetaCyc_GJ82_4707_MONOMER or MetaCyc_GJ82_5396_MONOMER or MetaCyc_GJ82_178_MONOMER or MetaCyc_GJ82_390_MONOMER or MetaCyc_GJ82_866_MONOMER or MetaCyc_GJ82_1613_MONOMER or MetaCyc_GJ82_1627_MONOMER or MetaCyc_GJ82_1640_MONOMER or MetaCyc_GJ82_2401_MONOMER or MetaCyc_GJ82_2587_MONOMER or MetaCyc_GJ82_2600_MONOMER or MetaCyc_GJ82_3064_MONOMER or MetaCyc_GJ82_3091_MONOMER or MetaCyc_GJ82_3377_MONOMER or MetaCyc_GJ82_3435_MONOMER or MetaCyc_GJ82_3442_MONOMER or MetaCyc_GJ82_3494_MONOMER or MetaCyc_GJ82_3748_MONOMER or MetaCyc_GJ82_3911_MONOMER or MetaCyc_GJ82_4069_MONOMER or MetaCyc_GJ82_4314_MONOMER or MetaCyc_GJ82_4335_MONOMER or MetaCyc_GJ82_4702_MONOMER or MetaCyc_GJ82_4703_MONOMER or MetaCyc_GJ82_4784_MONOMER or MetaCyc_GJ82_5057_MONOMER or MetaCyc_GJ82_5194_MONOMER or MetaCyc_GJ82_5783_MONOMER

474. MNXR64148_i, EC 1.2.1.-
   H2O + fatty aldehyde + NAD(+) <-> 2 H(+) + NADH(2-) + a straight chain 2,3,4-saturated fatty acid  (intracellular)

475. MNXR64149_i, EC 6.2.1.-
   diphosphate(3-) + AMP + a straight chain 2,3,4-saturated fatty acyl CoA <-> CoA + ATP + a straight chain 2,3,4-saturated fatty acid  (intracellular)
   Genes: MetaCyc_GJ82_721_MONOMER or MetaCyc_GJ82_1612_MONOMER or MetaCyc_GJ82_1634_MONOMER or MetaCyc_GJ82_2793_MONOMER or MetaCyc_GJ82_3137_MONOMER or MetaCyc_GJ82_3353_MONOMER or MetaCyc_GJ82_3374_MONOMER or MetaCyc_GJ82_3462_MONOMER or MetaCyc_GJ82_3503_MONOMER or MetaCyc_GJ82_5190_MONOMER

476. MNXR22320_i, EC 1.1.1.35
   H(+) + NADH(2-) + 3,24-dioxocholest-4-en-26-oyl-CoA <-> NAD(+) + 24-hydroxy-3-oxocholest-4-en-26-oyl-CoA  (intracellular)
   Genes: MetaCyc_GJ82_3040_MONOMER or MetaCyc_GJ82_3917_MONOMER or MetaCyc_GJ82_5818_MONOMER or MetaCyc_GJ82_2788_MONOMER or MetaCyc_GJ82_3069_MONOMER or MetaCyc_GJ82_3468_MONOMER or MetaCyc_GJ82_5459_MONOMER

477. MNXR22319_i, EC 4.2.1.-
   H2O + 3-oxocholest-4,24-dien-26-oyl-CoA <-> 24-hydroxy-3-oxocholest-4-en-26-oyl-CoA  (intracellular)

478. MNXR61444_i, EC 1.1.1.211, 1.1.1.35
   H(+) + NADH(2-) + 3-oxo-fatty acyl-CoA(4-) <-> a (3S)-3-hydroxyacyl-CoA + NAD(+)  (intracellular)
   Genes: MetaCyc_GJ82_3040_MONOMER or MetaCyc_GJ82_3917_MONOMER or MetaCyc_GJ82_5818_MONOMER or MetaCyc_GJ82_2788_MONOMER or MetaCyc_GJ82_3069_MONOMER or MetaCyc_GJ82_3468_MONOMER or MetaCyc_GJ82_5459_MONOMER

479. MNXR20609_i, EC 5.1.2.3
   a (3R)-3-hydroxyacyl-CoA <-> a (3S)-3-hydroxyacyl-CoA  (intracellular)
   Genes: MetaCyc_GJ82_2060_MONOMER

480. MNXR20333_i, EC 4.2.1.17, 4.2.1.74
   H2O + a trans-2-enoyl-CoA <-> a (3S)-3-hydroxyacyl-CoA  (intracellular)
   Genes: MetaCyc_GJ82_188_MONOMER or MetaCyc_GJ82_2763_MONOMER or MetaCyc_GJ82_3350_MONOMER or MetaCyc_GJ82_4473_MONOMER or MetaCyc_GJ82_4641_MONOMER or MetaCyc_GJ82_4643_MONOMER or MetaCyc_GJ82_4697_MONOMER or MetaCyc_GJ82_4707_MONOMER or MetaCyc_GJ82_5396_MONOMER or MetaCyc_GJ82_178_MONOMER or MetaCyc_GJ82_390_MONOMER or MetaCyc_GJ82_866_MONOMER or MetaCyc_GJ82_1613_MONOMER or MetaCyc_GJ82_1627_MONOMER or MetaCyc_GJ82_1640_MONOMER or MetaCyc_GJ82_2401_MONOMER or MetaCyc_GJ82_2587_MONOMER or MetaCyc_GJ82_2600_MONOMER or MetaCyc_GJ82_3064_MONOMER or MetaCyc_GJ82_3091_MONOMER or MetaCyc_GJ82_3377_MONOMER or MetaCyc_GJ82_3435_MONOMER or MetaCyc_GJ82_3442_MONOMER or MetaCyc_GJ82_3494_MONOMER or MetaCyc_GJ82_3748_MONOMER or MetaCyc_GJ82_3911_MONOMER or MetaCyc_GJ82_4069_MONOMER or MetaCyc_GJ82_4314_MONOMER or MetaCyc_GJ82_4335_MONOMER or MetaCyc_GJ82_4702_MONOMER or MetaCyc_GJ82_4703_MONOMER or MetaCyc_GJ82_4784_MONOMER or MetaCyc_GJ82_5057_MONOMER or MetaCyc_GJ82_5194_MONOMER or MetaCyc_GJ82_5783_MONOMER

481. MNXR22345_i, EC 1.1.1.35
   H(+) + NADH(2-) + 3-[(3aS,4S,5R,7aS)-5-hydroxy-7a-methyl-1-oxo-octahydro-1H-inden-4-yl]-3-oxopropanoyl-CoA <-> NAD(+) + 3-[(3aS,4S,5R,7aS)-5-hydroxy-7a-methyl-1-oxo-octahydro-1H-inden-4-yl]-3-hydroxypropanoyl-CoA  (intracellular)
   Genes: MetaCyc_GJ82_3040_MONOMER or MetaCyc_GJ82_3917_MONOMER or MetaCyc_GJ82_5818_MONOMER or MetaCyc_GJ82_2788_MONOMER or MetaCyc_GJ82_3069_MONOMER or MetaCyc_GJ82_3468_MONOMER or MetaCyc_GJ82_5459_MONOMER

482. MNXR22344_i, EC 4.2.1.-
   H2O + (2E)-3-[(3aS,4S,5R,7aS)-5-hydroxy-7a-methyl-1-oxo-octahydro-1H-inden-4-yl]prop-2-enoyl-CoA <-> 3-[(3aS,4S,5R,7aS)-5-hydroxy-7a-methyl-1-oxo-octahydro-1H-inden-4-yl]-3-hydroxypropanoyl-CoA  (intracellular)

483. MNXR62610_i, EC 1.1.1.35
   H(+) + NADH(2-) + 3-oxodecanoyl-CoA <-> (S)-3-hydroxydecanoyl-CoA + NAD(+)  (intracellular)
   Genes: MetaCyc_GJ82_3040_MONOMER or MetaCyc_GJ82_3917_MONOMER or MetaCyc_GJ82_5818_MONOMER

484. MNXR62629_i, EC 1.1.1.35
   H(+) + NADH(2-) + 3-oxohexanoyl-CoA <-> (S)-3-hydroxyhexanoyl-CoA + NAD(+)  (intracellular)
   Genes: MetaCyc_GJ82_3040_MONOMER or MetaCyc_GJ82_3917_MONOMER or MetaCyc_GJ82_5818_MONOMER

485. MNXR26379_i, EC 1.17.1.4
   2 H(+) + NADH(2-) + urate <-> 9H-xanthine + H2O + NAD(+)  (intracellular)
   Genes: MetaCyc_GJ82_3746_MONOMER or MetaCyc_GJ82_1430_MONOMER or MetaCyc_GJ82_1431_MONOMER or MetaCyc_GJ82_1432_MONOMER

486. MNXR22908_i, EC 1.1.1.1
   H(+) + NADH(2-) + 2-methylbutanal <-> 2-methylbutan-1-ol + NAD(+)  (intracellular)
   Genes: MetaCyc_GJ82_6275_MONOMER or MetaCyc_GJ82_194_MONOMER or MetaCyc_GJ82_598_MONOMER or MetaCyc_GJ82_1609_MONOMER or MetaCyc_GJ82_3077_MONOMER or MetaCyc_GJ82_3329_MONOMER or MetaCyc_GJ82_5192_MONOMER or MetaCyc_GJ82_5881_MONOMER

487. MNXR62331_i, EC 1.2.1.27
   H(+) + NADH(2-) + bicarbonate + propanoyl-CoA <-> CoA + H2O + NAD(+) + (S)-methylmalonate semialdehyde  (intracellular)

488. RXN-14056
   (R)-methylmalonate-semialdehyde <-> (S)-methylmalonate semialdehyde  (intracellular)

489. MNXR22689_i, EC 1.1.1.1
   H(+) + NADH(2-) + 3-indoleglycolaldehyde <-> NAD(+) + indole-3-glycol  (intracellular)
   Genes: MetaCyc_GJ82_6275_MONOMER or MetaCyc_GJ82_194_MONOMER or MetaCyc_GJ82_598_MONOMER or MetaCyc_GJ82_1609_MONOMER or MetaCyc_GJ82_3077_MONOMER or MetaCyc_GJ82_3329_MONOMER or MetaCyc_GJ82_5192_MONOMER or MetaCyc_GJ82_5881_MONOMER

490. 3-Methylbutanol:NAD(P) oxidoreductase, EC 1.1.1.1, 1.1.1.265
   H(+) + NADH(2-) + 3-methylbutanal <-> isoamylol + NAD(+)  (intracellular)
   Genes: MetaCyc_GJ82_6275_MONOMER or MetaCyc_GJ82_194_MONOMER or MetaCyc_GJ82_598_MONOMER or MetaCyc_GJ82_1609_MONOMER or MetaCyc_GJ82_3077_MONOMER or MetaCyc_GJ82_3329_MONOMER or MetaCyc_GJ82_5192_MONOMER or MetaCyc_GJ82_5881_MONOMER

491. RXN66-478
   phytol + NAD(+) <-> phytenal: C20H38O + NADH(2-) + H(+)  (intracellular)
   Genes: MetaCyc_GJ82_6275_MONOMER

492. Secondary_alcohol:NAD+ oxidoreductase, EC 1.1.1.1, 1.1.1.-
   H(+) + NADH(2-) + ketone <-> a secondary alcohol + NAD(+)  (intracellular)
   Genes: MetaCyc_GJ82_6275_MONOMER or MetaCyc_GJ82_194_MONOMER or MetaCyc_GJ82_598_MONOMER or MetaCyc_GJ82_1609_MONOMER or MetaCyc_GJ82_3077_MONOMER or MetaCyc_GJ82_3329_MONOMER or MetaCyc_GJ82_5192_MONOMER or MetaCyc_GJ82_5881_MONOMER

493. MNXR22914_i, EC 1.1.1.1
   H(+) + NADH(2-) + 3-methylthiopropanal <-> 3-methylthiopropanol + NAD(+)  (intracellular)
   Genes: MetaCyc_GJ82_6275_MONOMER or MetaCyc_GJ82_194_MONOMER or MetaCyc_GJ82_598_MONOMER or MetaCyc_GJ82_1609_MONOMER or MetaCyc_GJ82_3077_MONOMER or MetaCyc_GJ82_3329_MONOMER or MetaCyc_GJ82_5192_MONOMER or MetaCyc_GJ82_5881_MONOMER

494. MNXR21100_i, EC 1.1.1.1
   H(+) + NADH(2-) + 3-methoxy-4-hydroxyphenylglycolaldehyde <-> 3-methoxy-4-hydroxyphenylglycol + NAD(+)  (intracellular)
   Genes: MetaCyc_GJ82_6275_MONOMER or MetaCyc_GJ82_194_MONOMER or MetaCyc_GJ82_598_MONOMER or MetaCyc_GJ82_1609_MONOMER or MetaCyc_GJ82_3077_MONOMER or MetaCyc_GJ82_3329_MONOMER or MetaCyc_GJ82_5192_MONOMER or MetaCyc_GJ82_5881_MONOMER

495. Hydrogen:NAD+ oxidoreductase, EC 1.12.1.2, 1.8.1.15
   H(+) + NADH(2-) <-> NAD(+) + H2  (intracellular)
   Genes: MetaCyc_GJ82_6615_MONOMER

496. MNXR63898_i, EC 1.12.99.6
   2 H(+) + H2 + a menaquinone <-> 2 H(+) + a menaquinol  (intracellular)
   Genes: MetaCyc_GJ82_6615_MONOMER or MetaCyc_GJ82_1795_MONOMER or MetaCyc_GJ82_2355_MONOMER

497. MNXR63934_i, EC 1.3.5.3
   protoporphyrinogen(2-) + 3 a menaquinone <-> 3 a menaquinol + Protoporphyrin  (intracellular)

498. MNXR52452_i, EC 1.1.5.4
   a menaquinol + oxaloacetate <-> a menaquinone + (S)-malate  (intracellular)

499. MNXR52112_i, EC 1.3.5.4
   succinate(2-) + a menaquinone <-> a menaquinol + fumarate(2-)  (intracellular)

500. MNXR22505_i, EC 4.3.2.1
   L-canavanine + fumarate(2-) <-> canavaninosuccinate  (intracellular)
   Genes: MetaCyc_GJ82_5119_MONOMER

501. MNXR20784_i, EC 6.3.4.5
   H(+) + canavaninosuccinate + diphosphate(3-) + AMP <-> O-ureidohomoserine + ATP + L-aspartate(1-)  (intracellular)
   Genes: MetaCyc_GJ82_5120_MONOMER

502. R09094
   H(+) + formate <-> CO(2) + H2  (intracellular)

503. MNXR24531_i, EC 2.3.1.41
   CoA + CO(2) + a 3-oxo-behenoyl-[acp] <-> icosanoyl-CoA(4-) + a malonyl-[acp]  (intracellular)
   Genes: MetaCyc_GJ82_2547_MONOMER or MetaCyc_GJ82_3148_MONOMER or MetaCyc_GJ82_3149_MONOMER or MetaCyc_GJ82_977_MONOMER or MetaCyc_GJ82_1264_MONOMER or MetaCyc_GJ82_2946_MONOMER or MetaCyc_GJ82_3600_MONOMER or MetaCyc_GJ82_4018_MONOMER or MetaCyc_GJ82_4323_MONOMER or MetaCyc_GJ82_4581_MONOMER or MetaCyc_GJ82_5575_MONOMER or MetaCyc_GJ82_5577_MONOMER

504. MNXR61508_i, EC 2.3.1.41
   CO(2) + a 3-oxoacyl-[acp] + holo-[acyl-carrier protein] <-> a malonyl-[acp] + acyl-[acyl-carrier protein]  (intracellular)
   Genes: MetaCyc_GJ82_2547_MONOMER or MetaCyc_GJ82_3148_MONOMER or MetaCyc_GJ82_3149_MONOMER or MetaCyc_GJ82_977_MONOMER or MetaCyc_GJ82_1264_MONOMER or MetaCyc_GJ82_2946_MONOMER or MetaCyc_GJ82_3600_MONOMER or MetaCyc_GJ82_4018_MONOMER or MetaCyc_GJ82_4323_MONOMER or MetaCyc_GJ82_4581_MONOMER or MetaCyc_GJ82_5575_MONOMER or MetaCyc_GJ82_5577_MONOMER

505. MNXR37883_i, EC 2.3.1.41
   CO(2) + a 3-oxo-dodecanoyl-[acp] + holo-[acyl-carrier protein] <-> a decanoyl-[acp] + a malonyl-[acp]  (intracellular)
   Genes: MetaCyc_GJ82_2547_MONOMER or MetaCyc_GJ82_3148_MONOMER or MetaCyc_GJ82_3149_MONOMER

506. MNXR64018_i, EC 2.3.1.41
   a cis-delta19-C38:1-[acp] + a malonyl-[acp] <-> a cis-delta21-3-oxo-C40:1-[acp] + CO(2) + holo-[acyl-carrier protein]  (intracellular)
   Genes: MetaCyc_GJ82_2547_MONOMER or MetaCyc_GJ82_3148_MONOMER or MetaCyc_GJ82_3149_MONOMER

507. MNXR37880_i, EC 2.3.1.41
   CO(2) + a 3-oxo-hexanoyl-[acp] + holo-[acyl-carrier protein] <-> a butyryl-[acp] + a malonyl-[acp]  (intracellular)
   Genes: MetaCyc_GJ82_2547_MONOMER or MetaCyc_GJ82_3148_MONOMER or MetaCyc_GJ82_3149_MONOMER

508. MNXR64033_i, EC 2.3.1.41
   a cis-delta7-C26:1-[acp] + a malonyl-[acp] <-> a cis-delta9-3-oxo-C28:1-[acp] + CO(2) + holo-[acyl-carrier protein]  (intracellular)
   Genes: MetaCyc_GJ82_2547_MONOMER or MetaCyc_GJ82_3148_MONOMER or MetaCyc_GJ82_3149_MONOMER

509. MNXR37479_i
   intracellular S0 + holo-[acyl-carrier protein] <-> a perthiol + intracellular S0  (intracellular)

510. MNXR37480_i
   a DsrEFH complex + a perthiol <-> [DsrEFH complex] persulfide + holo-[acyl-carrier protein]  (intracellular)

511. MNXR21810_i
   a DsrEFH complex + [DsrC] persulfide <-> [DsrEFH complex] persulfide + a DsrC sulfur carrier protein  (intracellular)

512. MNXR21792_i
   a DsrC protein with an intramolecular disulfide bond <-> a DsrC sulfur carrier protein  (intracellular)

513. MNXR38007_i, EC 2.3.1.51
   1-palmitoyl-sn-glycerol 3-phosphate + a palmitoyl-[acp] <-> dipalmitoyl phosphatidate + holo-[acyl-carrier protein]  (intracellular)
   Genes: MetaCyc_GJ82_4827_MONOMER or MetaCyc_GJ82_5014_MONOMER

514. MNXR62608_i, EC 4.1.1.32
   CO(2) + phosphoenolpyruvate + IDP <-> ITP(3-) + oxaloacetate  (intracellular)
   Genes: MetaCyc_GJ82_6101_MONOMER

515. MNXR6776_i, EC 4.1.1.31
   oxaloacetate + phosphate <-> bicarbonate + phosphoenolpyruvate  (intracellular)
   Genes: MetaCyc_GJ82_585_MONOMER

516. R07641, EC 6.3.4.16, 6.3.5.5
   2 H(+) + carbamoyl phosphate(2-) + 2 ADP + phosphate <-> NH4(+) + 2 ATP + bicarbonate  (intracellular)
   Genes: MetaCyc_GJ82_4615_MONOMER or MetaCyc_GJ82_4616_MONOMER or MetaCyc_GJ82_5153_MONOMER or MetaCyc_GJ82_5154_MONOMER

517. MNXR24226_i
   H(+) + NH4(+) <-> NH4(+)  (intracellular)

518. MNXR21402_i
   N-acetylmuramoyl-L-alanyl-D-isoglutaminyl-N-(β-D-asparatyl)-L-lysyl-D-alanine-diphosphoundecaprenyl-N-acetylglucosamine + NH4(+) <-> N-acetylmuramoyl-L-alanyl-D-isoglutaminyl-N-(β-D-asparaginyl)-L-lysyl-D-alanine-diphosphoundecaprenyl-N-acetylglucosamine + H2O  (intracellular)

519. MNXR62355_i, EC 2.4.1.129
   H(+) + a peptidoglycan dimer (tetrapeptide) + Undecaprenyl diphosphate <-> 2 N-acetylmuramoyl-L-alanyl-D-isoglutaminyl-N-(β-D-asparaginyl)-L-lysyl-D-alanine-diphosphoundecaprenyl-N-acetylglucosamine  (intracellular)
   Genes: MetaCyc_GJ82_1884_MONOMER or MetaCyc_GJ82_2157_MONOMER or MetaCyc_GJ82_6756_MONOMER

520. MNXR21404_i
   H(+) + N-acetylmuramoyl-L-alanyl-D-glutamyl-L-lysyl-D-alanine-diphosphoundecaprenyl-N-acetylglucosamine + NH4(+) <-> H(+) + N-acetylmuramoyl-L-alanyl-D-isoglutaminyl-L-lysyl-D-alanyl-diphosphoundecaprenyl-N-acetylglucosamine + H2O  (intracellular)

521. MNXR21403_i, EC 6.3.1.12
   H(+) + N-acetylmuramoyl-L-alanyl-D-isoglutaminyl-N-(β-D-asparatyl)-L-lysyl-D-alanine-diphosphoundecaprenyl-N-acetylglucosamine + ADP + phosphate <-> N-acetylmuramoyl-L-alanyl-D-isoglutaminyl-L-lysyl-D-alanyl-diphosphoundecaprenyl-N-acetylglucosamine + ATP + D-aspartate(1-)  (intracellular)

522. MNXR37222_i, EC 2.5.1.61
   4 H(+) + H2O + 4 porphobilinogen(1-) <-> 4 H(+) + 4 NH4(+) + hydroxymethylbilane  (intracellular)
   Genes: MetaCyc_GJ82_965_MONOMER

523. MNXR32575_i, EC 4.2.1.75
   H2O + uroporphyrinogen III(8-) <-> hydroxymethylbilane  (intracellular)
   Genes: MetaCyc_GJ82_1329_MONOMER

524. MNXR55115_i, EC 3.5.1.6
   H(+) + H(+) + 3-ureido-isobutyrate + H2O <-> CO(2) + NH4(+) + (R)-3-aminoisobutyric acid zwitterion  (intracellular)
   Genes: MetaCyc_GJ82_160_MONOMER or MetaCyc_GJ82_1389_MONOMER

525. MNXR62388_i, EC 2.3.1.180
   a 3-oxo-glutaryl-[acp] methyl ester + CoA + CO(2) <-> a malonyl-[acp] + malonyl-CoA methyl ester  (intracellular)

526. MNXR63219_i
   H(+) + a 2(R)-hydroperoxy fatty acid <-> CO(2) + H2O + fatty aldehyde  (intracellular)

527. R03758, EC 1.1.1.103
   2 H(+) + L-2-amino-3-oxobutanoate <-> ammonioacetone + CO(2)  (intracellular)

528. MNXR61502_i, EC 2.3.1.165
   3 H(+) + acetyl-CoA(4-) + NADPH + 3 malonyl-CoA <-> 4 CoA + 3 CO(2) + H2O + 6-methylsalicylate + NADP(+)  (intracellular)
   Genes: MetaCyc_GJ82_343_MONOMER or MetaCyc_GJ82_344_MONOMER

529. MNXR22082_i, EC 1.14.11.33
   H(+) + CO(2) + a nucleobase within DNA + succinate(2-) + formaldehyde <-> a methylated nucleobase within DNA + 2-oxoglutarate + dioxygen  (intracellular)
   Genes: MetaCyc_GJ82_3228_MONOMER or MetaCyc_GJ82_6305_MONOMER

530. MNXR24377_i, EC 1.14.11.33
   CO(2) + adenine + succinate(2-) + acetaldehyde <-> 1-ethyladenine + 2-oxoglutarate + dioxygen  (intracellular)
   Genes: MetaCyc_GJ82_3228_MONOMER or MetaCyc_GJ82_6305_MONOMER

531. phytanoyl-CoA, 2-oxoglutarate:oxygen oxidoreductase (2-hydroxylating), EC 1.14.11.18
   CO(2) + succinate(2-) + 2-hydroxyphytanoyl-CoA(4-) <-> 2-oxoglutarate + dioxygen + phytanoyl-CoA(4-)  (intracellular)
   Genes: MetaCyc_GJ82_292_MONOMER

532. MNXR24375_i, EC 1.14.11.33
   H(+) + CO(2) + adenine + succinate(2-) + formaldehyde <-> N1-methyladenine + 2-oxoglutarate + dioxygen  (intracellular)
   Genes: MetaCyc_GJ82_3228_MONOMER or MetaCyc_GJ82_6305_MONOMER

533. L-glutamate:ferredoxin oxidoreductase (deaminating), EC 1.4.7.1
   3 H(+) + NH4(+) + 2 reduced ferredoxin + 2-oxoglutarate <-> 2 oxidized ferredoxin + H2O + L-glutamate  (intracellular)
   Genes: MetaCyc_GJ82_1854_MONOMER

534. MNXR37110_i, EC 6.3.2.17
   ATP + an N10-formyl-tetrahydrofolate + L-glutamate <-> ADP + an N10-formyl-tetrahydrofolate + phosphate  (intracellular)
   Genes: MetaCyc_GJ82_1878_MONOMER or MetaCyc_GJ82_1879_MONOMER

535. MNXR22733_i, EC 3.5.4.9
   5,10-methenyl-tetrahydropteroyl-[γ-Glu](n) + H2O <-> an N10-formyl-tetrahydrofolate  (intracellular)
   Genes: MetaCyc_GJ82_2264_MONOMER or MetaCyc_GJ82_4155_MONOMER

536. MNXR37935_i, EC 6.3.2.17
   a 5,10-methylene-tetrahydrofolate + ATP + L-glutamate <-> a 5,10-methylene-tetrahydrofolate + ADP + phosphate  (intracellular)
   Genes: MetaCyc_GJ82_1878_MONOMER or MetaCyc_GJ82_1879_MONOMER

537. MNXR37108_i, EC 6.3.2.17
   a tetrahydrofolate-glutamate + ATP + L-glutamate <-> a tetrahydrofolate-glutamate + ADP + phosphate  (intracellular)
   Genes: MetaCyc_GJ82_1878_MONOMER or MetaCyc_GJ82_1879_MONOMER

538. pyridoxal 5'-phosphate synthase (glutamine hydrolyzing), EC 4.3.3.6
   H(+) + pyridoxal 5'-phosphate + 3 H2O + L-glutamate + phosphate <-> L-glutamine zwitterion + D-glyceraldehyde 3-phosphate + D-ribose 5-phosphate  (intracellular)
   Genes: MetaCyc_GJ82_2103_MONOMER

539. pyridoxal 5'-phosphate synthase (glutamine hydrolyzing), EC 4.3.3.6
   H(+) + pyridoxal 5'-phosphate + 4 H2O + phosphate <-> NH4(+) + D-glyceraldehyde 3-phosphate + D-ribose 5-phosphate  (intracellular)
   Genes: MetaCyc_GJ82_2103_MONOMER

540. MNXR36807_i, EC 2.6.1.50
   1-ammonio-1-deoxy-scyllo-inositol + 2-oxoglutaramate <-> L-glutamine zwitterion + 2D-2,3,5/4,6-pentahydroxycyclohexanone  (intracellular)

541. MNXR33293_i, EC 1.1.3.9
   hydrogen peroxide + D-galacto-hexodialdose <-> beta-D-galactose + dioxygen  (intracellular)
   Genes: MetaCyc_GJ82_1566_MONOMER

542. MNXR8754_i, EC 5.1.3.3, 5.1.3.-
   beta-D-galactose <-> alpha-D-galactose  (intracellular)
   Genes: MetaCyc_GJ82_2386_MONOMER

543. MNXR21524_i, EC 3.2.1.22
   stachyose + H2O <-> alpha-D-galactose + raffinose  (intracellular)
   Genes: MetaCyc_GJ82_3955_MONOMER

544. MNXR20123_i, EC 3.2.1.22
   H2O + beta-melibiose <-> beta-D-glucose + alpha-D-galactose  (intracellular)
   Genes: MetaCyc_GJ82_3955_MONOMER

545. MNXR13851_i, EC 3.2.1.28
   beta-D-glucose + alpha-D-glucose <-> alpha,alpha-trehalose + H2O  (intracellular)
   Genes: MetaCyc_GJ82_6529_MONOMER

546. MNXR61690_i, EC 3.2.1.141
   alpha,alpha-trehalose + linear maltodextrin <-> a maltooligosyl-trehalose  (intracellular)
   Genes: MetaCyc_GJ82_2079_MONOMER

547. MNXR61837_i, EC 5.4.99.15
   linear maltodextrin <-> a maltooligosyl-trehalose  (intracellular)
   Genes: MetaCyc_GJ82_2080_MONOMER

548. MNXR36980_i, EC 5.4.99.16
   alpha,alpha-trehalose <-> beta-maltose  (intracellular)
   Genes: MetaCyc_GJ82_617_MONOMER or MetaCyc_GJ82_5801_MONOMER

549. MNXR39730_i, EC 2.4.1.25
   beta-D-glucose + alpha-maltotetraose <-> alpha-maltotriose + beta-maltose  (intracellular)
   Genes: MetaCyc_GJ82_1818_MONOMER

550. MNXR62566_i, EC 2.4.1.25
   linear maltodextrin + alpha-D-glucose <-> linear maltodextrin + beta-maltose  (intracellular)
   Genes: MetaCyc_GJ82_1818_MONOMER

551. MNXR61910_i, EC 3.2.1.54
   H2O + cyclomaltodextrin <-> linear maltodextrin  (intracellular)
   Genes: MetaCyc_GJ82_2275_MONOMER

552. 1,4-alpha-D-Glucan:orthophosphate alpha-D-glucosyltransferase, EC 2.4.1.1
   linear maltodextrin + phosphate <-> linear maltodextrin + alpha-D-glucose 1-phosphate(2-)  (intracellular)
   Genes: MetaCyc_GJ82_5785_MONOMER

553. MNXR63227_i, EC 3.2.1.68
   H2O + glycogen <-> linear maltodextrin  (intracellular)
   Genes: MetaCyc_GJ82_2081_MONOMER or MetaCyc_GJ82_5784_MONOMER

554. D-Glucose-1-phosphate phosphohydrolase, EC 3.1.3.10
   H2O + alpha-D-glucose 1-phosphate(2-) <-> D-glucopyranose + phosphate  (intracellular)

555. MNXR62592_i, EC 2.4.1.25
   alpha-maltotriose + glucan <-> D-glucopyranose + glucan  (intracellular)
   Genes: MetaCyc_GJ82_1818_MONOMER

556. MNXR37313_i
   beta-D-glucose 1-phosphate(2-) <-> alpha-D-glucose 1-phosphate(2-)  (intracellular)

557. MNXR37629_i, EC 2.4.1.1
   a long-linear glucan + phosphate <-> a long-linear glucan + alpha-D-glucose 1-phosphate(2-)  (intracellular)
   Genes: MetaCyc_GJ82_5785_MONOMER

558. MNXR22483_i, EC 2.4.1.25
   a long-linear glucan + alpha-D-glucose <-> a short glucan  (intracellular)
   Genes: MetaCyc_GJ82_1818_MONOMER

559. MNXR37145_i, EC 2.4.1.1
   alpha-maltotetraose + alpha-D-glucose 1-phosphate(2-) <-> glycogen + phosphate  (intracellular)
   Genes: MetaCyc_GJ82_5785_MONOMER

560. MNXR22897_i, EC 2.4.1.18
   glycogen <-> a glucosylated glycogenin  (intracellular)
   Genes: MetaCyc_GJ82_5803_MONOMER

561. MNXR61970_i, EC 2.4.1.18
   alpha-D-glucose <-> glycogen  (intracellular)
   Genes: MetaCyc_GJ82_5803_MONOMER

562. MNXR61973_i, EC 2.4.1.1
   limit dextrin + alpha-D-glucose 1-phosphate(2-) <-> glycogen + phosphate  (intracellular)
   Genes: MetaCyc_GJ82_5785_MONOMER

563. MNXR37839_i, EC 2.4.1.1
   alpha-D-glucose 1-phosphate(2-) <-> a debranched limit dextrin + phosphate  (intracellular)
   Genes: MetaCyc_GJ82_5785_MONOMER

564. MNXR63884_i, EC 3.2.1.33
   H2O + limit dextrin <-> alpha-maltotetraose + a debranched limit dextrin  (intracellular)
   Genes: MetaCyc_GJ82_5784_MONOMER

565. MNXR19762_i, EC 3.2.1.33
   beta-D-glucose + a debranched limit dextrin <-> a limit dextrin with short branches + H2O  (intracellular)

566. MNXR63669_i, EC 2.4.1.25
   limit dextrin <-> a limit dextrin with short branches  (intracellular)
   Genes: MetaCyc_GJ82_1818_MONOMER

567. MNXR39737_i, EC 2.4.1.1
   alpha-maltotriose + alpha-D-glucose 1-phosphate(2-) <-> alpha-maltotetraose + phosphate  (intracellular)
   Genes: MetaCyc_GJ82_5785_MONOMER

568. MNXR37560_i, EC 2.4.1.1
   a linear malto-oligosaccharide + phosphate <-> a linear malto-oligosaccharide + alpha-D-glucose 1-phosphate(2-)  (intracellular)
   Genes: MetaCyc_GJ82_5785_MONOMER

569. MNXR37545_i, EC 3.2.1.68
   an exposed unphosphorylated, (α-1,6)-branched malto-oligosaccharide tail on amylopectin + H2O <-> a linear malto-oligosaccharide + amylopectin  (intracellular)
   Genes: MetaCyc_GJ82_2081_MONOMER or MetaCyc_GJ82_5784_MONOMER

570. MNXR63885_i, EC 2.4.1.1
   phosphate + alpha-D-glucose <-> alpha-D-glucose 1-phosphate(2-) + alpha-D-glucose  (intracellular)
   Genes: MetaCyc_GJ82_5785_MONOMER

571. MNXR14470_i, EC 3.2.1.-, 3.2.1.20, 3.2.1.3
   H2O + nigerose <-> 2 alpha-D-glucose  (intracellular)
   Genes: MetaCyc_GJ82_4460_MONOMER

572. MNXR39720_i, EC 3.2.1.20
   H2O + alpha-maltotriose <-> beta-maltose + alpha-D-glucose  (intracellular)
   Genes: MetaCyc_GJ82_1811_MONOMER

573. MNXR36903_i, EC 3.2.1.68
   H2O + a 1-6-α-D-glucan <-> a 1-6-α-D-glucan + beta-maltose  (intracellular)
   Genes: MetaCyc_GJ82_2081_MONOMER or MetaCyc_GJ82_5784_MONOMER

574. MNXR62020_i, EC 3.2.1.20
   H2O + alpha-D-glucose <-> alpha-D-glucose + alpha-D-glucose  (intracellular)
   Genes: MetaCyc_GJ82_1811_MONOMER

575. MNXR14493_i, EC 3.2.1.107, 3.2.1.20, 3.2.1.22, 3.2.1.48, 3.2.1.84
   H2O + alpha-maltose <-> 2 alpha-D-glucose  (intracellular)
   Genes: MetaCyc_GJ82_1811_MONOMER

576. MNXR63373_i, EC 2.4.1.18
   alpha-D-glucose <-> starch  (intracellular)
   Genes: MetaCyc_GJ82_5803_MONOMER

577. MNXR19557_i, EC 2.7.1.63
   beta-D-glucose + long chain polyphosphate <-> beta-D-glucose 6-phosphate(2-) + long chain polyphosphate  (intracellular)
   Genes: MetaCyc_GJ82_5587_MONOMER

578. MNXR20341_i, EC 3.6.1.11
   H2O + long chain polyphosphate <-> long chain polyphosphate + phosphate  (intracellular)
   Genes: MetaCyc_GJ82_950_MONOMER

579. MNXR20651_i, EC 2.7.4.1
   ATP + long chain polyphosphate <-> long chain polyphosphate + ADP  (intracellular)
   Genes: MetaCyc_GJ82_5729_MONOMER

580. MNXR63188_i, EC 2.4.1.99
   beta-D-glucose + 1(F)-beta-D-fructosylsucrose <-> sucrose  (intracellular)

581. MNXR37671_i, EC 2.4.1.13
   H(+) + sucrose + ribonucleoside diphosphate <-> keto-D-fructose + a nucleoside diphosphate-glucose  (intracellular)
   Genes: MetaCyc_GJ82_3880_MONOMER

582. MNXR63190_i, EC 2.4.1.-
   sucrose + 1(F)-beta-D-fructosylsucrose <-> sucrose + 6G-kestotriose  (intracellular)

583. MNXR63189_i, EC 2.4.1.100
   2 1(F)-beta-D-fructosylsucrose <-> sucrose + 1,1-kestotetraose  (intracellular)

584. MNXR37171_i, EC 2.4.1.10
   beta-D-glucose + fructan <-> fructan + sucrose  (intracellular)
   Genes: MetaCyc_GJ82_2424_MONOMER

585. MNXR63685_i, EC 2.4.1.10
   sucrose + 6-kestotriose <-> 6,6-kestotetraose + beta-D-glucose  (intracellular)

586. MNXR63192_i, EC 2.4.1.10
   beta-D-glucose + 1,6-kestotetraose <-> sucrose + 1(F)-beta-D-fructosylsucrose  (intracellular)
   Genes: MetaCyc_GJ82_2424_MONOMER

587. MNXR63191_i, EC 2.4.1.10
   beta-D-glucose + 6-kestotriose <-> 2 sucrose  (intracellular)
   Genes: MetaCyc_GJ82_2424_MONOMER

588. MNXR62547_i, EC 3.2.1.22
   A + alpha-D-galactose <-> H2O + alpha-D-galactoside  (intracellular)
   Genes: MetaCyc_GJ82_3955_MONOMER

589. MNXR20373_i, EC 2.7.1.6
   H(+) + alpha-D-galactose 1-phosphate(2-) + ADP <-> ATP + alpha-D-galactose  (intracellular)
   Genes: MetaCyc_GJ82_5535_MONOMER

590. MNXR22215_i
   2 Fe(2+) + 2 dioxygen <-> 2 Fe(3+) + 2 superoxide  (intracellular)

591. MNXR62621_i
   H(+) + Fe(2+) + hydrogen peroxide <-> Fe(3+) + H2O + hydroxyl  (intracellular)

592. MNXR62371_i
   H(+) + 8-oxo-GTP <-> GTP + hydroxyl  (intracellular)

593. MNXR62372_i
   H(+) + 8-oxo-dGTP <-> dGTP(3-) + hydroxyl  (intracellular)

594. MNXR22261_i, EC 1.4.3.19
   H(+) + 2-iminoacetate + hydrogen peroxide <-> glycine + dioxygen  (intracellular)

595. MNXR63160_i, EC 3.4.11.2
   H2O + 4-hydroxy-2-nonenal-[Cys-Gly] conjugate <-> glycine + 4-hydroxy-2-nonenal-[L-Cys] conjugate  (intracellular)
   Genes: MetaCyc_GJ82_1823_MONOMER

596. MNXR36124_i, EC 3.4.11.2
   S-alkyl-L-cysteine + glycine <-> a [Cys-Gly]-S-conjugate + H2O  (intracellular)
   Genes: MetaCyc_GJ82_1823_MONOMER

597. MNXR24757_i, EC 1.5.8.3
   H2O + an oxidized electron-transfer flavoprotein + sarcosine <-> a reduced electron-transfer flavoprotein + glycine + formaldehyde  (intracellular)

598. MNXR20180_i, EC 1.3.8.1
   crotonoyl-CoA(4-) + a reduced electron-transfer flavoprotein <-> an oxidized electron-transfer flavoprotein + butanoyl-CoA  (intracellular)
   Genes: MetaCyc_GJ82_2750_MONOMER or MetaCyc_GJ82_3440_MONOMER

599. MNXR36760_i, EC 1.3.8.5
   an oxidized electron-transfer flavoprotein + 2-methylbutanoyl-CoA <-> a reduced electron-transfer flavoprotein + 2-methylbut-2-enoyl-CoA  (intracellular)

600. MNXR63112_i, EC 1.3.8.7
   an oxidized electron-transfer flavoprotein + decanoyl-CoA <-> a reduced electron-transfer flavoprotein + trans-dec-2-enoyl-CoA  (intracellular)
   Genes: MetaCyc_GJ82_67_MONOMER or MetaCyc_GJ82_191_MONOMER or MetaCyc_GJ82_192_MONOMER or MetaCyc_GJ82_299_MONOMER or MetaCyc_GJ82_373_MONOMER or MetaCyc_GJ82_374_MONOMER or MetaCyc_GJ82_406_MONOMER or MetaCyc_GJ82_757_MONOMER or MetaCyc_GJ82_1543_MONOMER or MetaCyc_GJ82_1544_MONOMER or MetaCyc_GJ82_1558_MONOMER or MetaCyc_GJ82_1631_MONOMER or MetaCyc_GJ82_1637_MONOMER or MetaCyc_GJ82_1948_MONOMER or MetaCyc_GJ82_2328_MONOMER or MetaCyc_GJ82_2471_MONOMER or MetaCyc_GJ82_2472_MONOMER or MetaCyc_GJ82_2585_MONOMER or MetaCyc_GJ82_2786_MONOMER or MetaCyc_GJ82_2789_MONOMER or MetaCyc_GJ82_2792_MONOMER or MetaCyc_GJ82_3011_MONOMER or MetaCyc_GJ82_3060_MONOMER or MetaCyc_GJ82_3088_MONOMER or MetaCyc_GJ82_3089_MONOMER or MetaCyc_GJ82_3099_MONOMER or MetaCyc_GJ82_3100_MONOMER or MetaCyc_GJ82_3101_MONOMER or MetaCyc_GJ82_3115_MONOMER or MetaCyc_GJ82_3163_MONOMER or MetaCyc_GJ82_3337_MONOMER or MetaCyc_GJ82_3369_MONOMER or MetaCyc_GJ82_3371_MONOMER or MetaCyc_GJ82_3372_MONOMER or MetaCyc_GJ82_3415_MONOMER or MetaCyc_GJ82_3416_MONOMER or MetaCyc_GJ82_3441_MONOMER or MetaCyc_GJ82_3453_MONOMER or MetaCyc_GJ82_3454_MONOMER or MetaCyc_GJ82_3463_MONOMER or MetaCyc_GJ82_3464_MONOMER or MetaCyc_GJ82_3486_MONOMER or MetaCyc_GJ82_3511_MONOMER or MetaCyc_GJ82_3813_MONOMER or MetaCyc_GJ82_3819_MONOMER or MetaCyc_GJ82_3823_MONOMER or MetaCyc_GJ82_3824_MONOMER or MetaCyc_GJ82_3919_MONOMER or MetaCyc_GJ82_4700_MONOMER or MetaCyc_GJ82_4798_MONOMER or MetaCyc_GJ82_4799_MONOMER or MetaCyc_GJ82_4800_MONOMER or MetaCyc_GJ82_4802_MONOMER or MetaCyc_GJ82_4803_MONOMER or MetaCyc_GJ82_4812_MONOMER or MetaCyc_GJ82_4813_MONOMER or MetaCyc_GJ82_5969_MONOMER or MetaCyc_GJ82_6355_MONOMER